One subsystem of Cecum.out.p_ctg.gfa.seq.fa.len.linear.fa.bin.684 (ParkinsonLab/ChickenGIT_modeling), a genome-scale metabolic model of an organism or community that the file does not name: 35 reactions and 8 genes.

1. Ethanol:NAD+ oxidoreductase, EC 1.1.1.1
   NAD + Ethanol <-> H+ + NADH + Acetaldehyde  (cytosol)
   Genes: sequence_3_109869_108721 or sequence_4_35589_36719

2. Glycerol:NAD+ oxidoreductase, EC 1.1.1.1
   NAD + Glycerol <-> H+ + NADH + D-Glyceraldehyde  (cytosol)
   Genes: sequence_3_109869_108721 or sequence_4_35589_36719 or sequence_5_128342_127503

3. Retinol:NAD+ oxidoreductase, EC 1.1.1.1
   NAD + Retinol <-> H+ + NADH + Retinal  (cytosol)
   Genes: sequence_3_109869_108721 or sequence_4_35589_36719

4. Propane-1,3-diol:NAD+ 1-oxidoreductase, EC 1.1.1.202
   H+ + NADH + Propanal <-> NAD + Optal  (cytosol)
   Genes: sequence_3_109812_108706 or sequence_4_35586_36722

5. Phenylethylalcohol:NAD+ oxidoreductase, EC 1.1.1.1
   NAD + 2-phenylethanol <-> H+ + NADH + alpha-Tolualdehyde  (cytosol)
   Genes: sequence_3_109869_108721 or sequence_4_35589_36719

6. 4-Hydroxyphenylethanol:NAD+ oxidoreductase, EC 1.1.1.1
   NAD + Tyrosol <-> H+ + NADH + 4-Hydroxyphenylacetaldehyde  (cytosol)
   Genes: sequence_3_109869_108721 or sequence_4_35589_36719

7. rxn03282, EC 1.1.1.1
   NAD + 5beta-Cholestane-3alpha,7alpha,26-triol <-> H+ + NADH + 3alpha,7alpha-Dihydroxy-5beta-cholestan-26-al  (cytosol)
   Genes: sequence_3_109869_108721 or sequence_4_35589_36719

8. 3,4-Dihydroxyphenylethyleneglycol:NAD+ oxidoreductase, EC 1.1.1.1
   NAD + 3,4-Dihydroxyphenylethyleneglycol <-> H+ + NADH + 3,4-Dihydroxymandelaldehyde  (cytosol)
   Genes: sequence_3_109869_108721 or sequence_4_35589_36719

9. 3-Methylbutanol:NAD(P) oxidoreductase, EC 1.1.1.1
   NAD + Isoamyl alcohol <-> H+ + NADH + 3-Methylbutanal  (cytosol)
   Genes: sequence_3_109869_108721 or sequence_4_35589_36719

10. 1-hydroxymethylnaphthalene:NAD+ oxidoreductase, EC 1.1.1.1
   NAD + 1-Naphthalenemethanol <-> H+ + NADH + 1-Naphthaldehyde  (cytosol)
   Genes: sequence_3_109869_108721 or sequence_4_35589_36719

11. (2-naphthyl)methanol:NAD+ oxidoreductase, EC 1.1.1.1
   NAD + (2-Naphthyl)methanol <-> H+ + NADH + 2-Naphthaldehyde  (cytosol)
   Genes: sequence_3_109869_108721 or sequence_4_35589_36719

12. Trichloroethanol:NAD+ oxidoreductase, EC 1.1.1.1
   H+ + NADH + Chloral hydrate -> H2O + NAD + Trichloroethanol  (cytosol)
   Genes: sequence_3_109869_108721 or sequence_4_35589_36719

13. alcophosphamide:NAD+ oxidoreductase, EC 1.1.1.1
   H+ + NADH + Aldophosphamide <-> NAD + Alcophosphamide  (cytosol)
   Genes: sequence_3_109869_108721 or sequence_4_35589_36719

14. 2-phenyl-1,3-propanediol monocarbamate:NAD+ oxidoreductase, EC 1.1.1.1
   NAD + 2-Phenyl-1,3-propanediol monocarbamate <-> H+ + NADH + 3-Carbamoyl-2-phenylpropionaldehyde  (cytosol)
   Genes: sequence_3_109869_108721 or sequence_4_35589_36719

15. 4-hydroxy-5-phenyltetrahydro-1,3-oxazin-2-one:NAD+ oxidoreductase, EC 1.1.1.1
   NAD + 4-Hydroxy-5-phenyltetrahydro-1,3-oxazin-2-one <-> H+ + NADH + 5-Phenyl-1,3-oxazinane-2,4-dione  (cytosol)
   Genes: sequence_3_109869_108721 or sequence_4_35589_36719

16. trans-3-Chloro-2-propene-1-ol:NAD+ oxidoreductase, EC 1.1.1.1
   NAD + trans-3-Chloro-2-propene-1-ol <-> H+ + NADH + 3-Chloroallyl aldehyde  (cytosol)
   Genes: sequence_3_109869_108721 or sequence_4_35589_36719

17. cis-3-Chloro-2-propene-1-ol:NAD+ oxidoreductase, EC 1.1.1.1
   NAD + cis-3-Chloro-2-propene-1-ol <-> H+ + NADH + cis-3-Chloroallyl aldehyde  (cytosol)
   Genes: sequence_3_109869_108721 or sequence_4_35589_36719

18. (R)-2,3-Dihydroxy-3-methylbutanoate:NADP+ oxidoreductase (isomerizing), EC 1.1.1.86, 1.1.1.89
   NADP + (2R)-2,3-dihydroxy-3-methylbutanoate <-> H+ + NADPH + (2S)-2-hydroxy-2-methyl-3-oxobutanoate  (cytosol)

19. (S)-2-Acetolactate pyruvate-lyase (carboxylating), EC 2.2.1.6, 4.1.3.18
   TPP + (2S)-2-hydroxy-2-methyl-3-oxobutanoate <-> Pyruvate + 2-Hydroxyethyl-ThPP  (cytosol)
   Genes: sequence_1_91242_92918 or sequence_4_22836_24095

20. pyruvate:pyruvate acetaldehydetransferase (decarboxylating), EC 2.2.1.6, 4.1.3.18
   H+ + 2 Pyruvate -> CO2 + ALCTT  (cytosol)
   Genes: sequence_1_91242_92918 or sequence_4_22836_24095

21. 2-Acetolactate pyruvate-lyase (carboxylating), EC 2.2.1.6, 4.1.3.18
   ALCTT + TPP <-> Pyruvate + 2-Hydroxyethyl-ThPP  (cytosol)
   Genes: sequence_1_91242_92918 or sequence_4_22836_24095

22. pyruvate:thiamin diphosphate acetaldehydetransferase (decarboxylating), EC 2.2.1.6, 4.1.3.18
   H+ + Pyruvate + TPP -> CO2 + 2-Hydroxyethyl-ThPP  (cytosol)
   Genes: sequence_1_91242_92918 or sequence_4_22836_24095

23. (S)-2-Aceto-2-hydroxybutanoate pyruvate-lyase (carboxylating), EC 2.2.1.6, 4.1.3.18
   2-Hydroxyethyl-ThPP + 2-Oxobutyrate <-> TPP + 2-Aceto-2-hydroxybutanoate  (cytosol)
   Genes: sequence_1_91242_92918 or sequence_4_22836_24095

24. (S)-2-Aceto-2-hydroxybutanoate:NADP+ oxidoreductase (isomerizing), EC 1.1.1.86, 1.1.1.89
   2-Aceto-2-hydroxybutanoate <-> (R)-3-Hydroxy-3-methyl-2-oxopentanoate  (cytosol)

25. (R)-2,3-Dihydroxy-3-methylpentanoate:NADP+ oxidoreductase (isomerizing), EC 1.1.1.86, 1.1.1.89
   NADP + 2,3-Dihydroxy-3-methylvalerate <-> H+ + NADPH + (R)-3-Hydroxy-3-methyl-2-oxopentanoate  (cytosol)

26. ketol-acid reductoisomerase (2-Acetolactate), EC 1.1.1.86, 1.1.1.89
   H+ + NADPH + 2-Aceto-2-hydroxybutanoate <-> NADP + 2,3-Dihydroxy-3-methylvalerate  (cytosol)

27. (R)-2,3-Dihydroxy-3-methylpentanoate hydro-lyase, EC 4.2.1.9
   2,3-Dihydroxy-3-methylvalerate -> H2O + 3MOP  (cytosol)
   Genes: sequence_1_89554_91218

28. dihydroxy-acid dehydratase (2,3-dihydroxy-3-methylpentanoate), EC 4.2.1.9
   2,3-Dihydroxy-3-methylvalerate -> H2O + (R)-2-Oxo-3-methylpentanoate  (cytosol)
   Genes: sequence_1_89554_91218

29. pyruvate:2-oxobutanoate acetaldehydetransferase (decarboxylating), EC 2.2.1.6, 4.1.3.18
   H+ + Pyruvate + 2-Oxobutyrate -> CO2 + 2-Aceto-2-hydroxybutanoate  (cytosol)
   Genes: sequence_1_91242_92918 or sequence_4_22836_24095

30. pyruvate:pyruvate acetaldehydetransferase (decarboxylating), EC 2.2.1.6, 4.1.3.18
   H+ + 2 Pyruvate -> CO2 + (2S)-2-hydroxy-2-methyl-3-oxobutanoate  (cytosol)
   Genes: sequence_1_91242_92918 or sequence_4_22836_24095

31. (S)-2-Acetolactate methylmutase, EC 1.1.1.86, 1.1.1.89
   (2S)-2-hydroxy-2-methyl-3-oxobutanoate <-> 2-Oxo-3-hydroxyisovalerate  (cytosol)

32. (R)-2,3-Dihydroxy-3-methylbutanoate:NADP+ oxidoreductase (isomerizing), EC 1.1.1.86, 1.1.1.89
   NADP + 2,3-Dihydroxy-isovalerate <-> H+ + NADPH + 2-Oxo-3-hydroxyisovalerate  (cytosol)

33. 2,3-Dihydroxy-3-methylbutanoate:NADP+ oxidoreductase (isomerizing), EC 1.1.1.86, 1.1.1.89
   H+ + ALCTT + NADPH -> NADP + 2,3-Dihydroxy-isovalerate  (cytosol)

34. 2,3-Dihydroxy-3-methylbutanoate hydro-lyase, EC 4.2.1.9
   2,3-Dihydroxy-isovalerate -> H2O + 3-Methyl-2-oxobutanoate  (cytosol)
   Genes: sequence_1_89554_91218

35. (R)-2,3-Dihydroxy-3-methylbutanoate hydro-lyase, EC 4.2.1.9
   (2R)-2,3-dihydroxy-3-methylbutanoate -> H2O + 3-Methyl-2-oxobutanoate  (cytosol)
   Genes: sequence_1_89554_91218

Genes: sequence_1_91242_92918, sequence_4_22836_24095, sequence_3_109869_108721, sequence_4_35589_36719, sequence_5_128342_127503, sequence_1_89554_91218, sequence_3_109812_108706, sequence_4_35586_36722

Subsystem: pyruvate fermentation to isobutanol (engineered)